Pathway: Biosynthesis of cofactors - Roseomonas sp. FDAARGOS_362 (part 2 of 2)
KEGG pathway ros01240
Organism: Roseomonas sp. FDAARGOS_362 (Prokaryotes > Bacteria > Alphaproteobacteria > Roseomonas)
Projected from a reference pathway through KEGG orthologs, so not all of it need apply to this organism.

Pimeloyl-ACP biosynthesis, BioC-BioH pathway, malonyl-ACP => pimeloyl-ACP (module M00572, partly present):
Step 4: 3-Hydroxyglutaryl-[acp] methyl ester => Enoylglutaryl-[acp] methyl ester. 3-Hydroxyglutaryl-[acp] methyl ester <=> Enoylglutaryl-[acp] methyl ester + H2O (R10117, EC 4.2.1.59). Catalysed by 3-hydroxyacyl-[acyl-carrier-protein] dehydratase: fabZ (CTJ15_07065), CTJ15_11660.
Step 5: Enoylglutaryl-[acp] methyl ester => Glutaryl-[acp] methyl ester. Enoylglutaryl-[acp] methyl ester + NADPH + H+ <=> Glutaryl-[acp] methyl ester + NADP+ (R10118, EC 1.3.1.10). Catalysed by enoyl-[acyl-carrier protein] reductase I: CTJ15_10110, CTJ15_17885.
Step 6: Glutaryl-[acp] methyl ester => 3-Ketopimeloyl-[acp] methyl ester. Glutaryl-[acp] methyl ester + Malonyl-[acyl-carrier protein] <=> 3-Ketopimeloyl-[acp] methyl ester + CO2 + Acyl-carrier protein (R10119, EC 2.3.1.179). Catalysed by 3-oxoacyl-[acyl-carrier-protein] synthase II: fabF, CTJ15_11665, CTJ15_11670.
Step 7: 3-Ketopimeloyl-[acp] methyl ester => 3-Hydroxypimeloyl-[acp] methyl ester. 3-Ketopimeloyl-[acp] methyl ester + NADPH + H+ <=> 3-Hydroxypimeloyl-[acp] methyl ester + NADP+ (R10120, EC 1.1.1.100). Catalysed by 3-oxoacyl-[acyl-carrier protein] reductase: fabG, CTJ15_07385, CTJ15_12400, CTJ15_18045.
Step 8: 3-Hydroxypimeloyl-[acp] methyl ester => Enoylpimeloyl-[acp] methyl ester. 3-Hydroxypimeloyl-[acp] methyl ester <=> Enoylpimeloyl-[acp] methyl ester + H2O (R10121, EC 4.2.1.59). Catalysed by 3-hydroxyacyl-[acyl-carrier-protein] dehydratase: fabZ, CTJ15_11660.
Step 9: Enoylpimeloyl-[acp] methyl ester => Pimeloyl-[acyl-carrier protein] methyl ester. Enoylpimeloyl-[acp] methyl ester + NADPH + H+ <=> Pimeloyl-[acyl-carrier protein] methyl ester + NADP+ (R10122, EC 1.3.1.10). Catalysed by enoyl-[acyl-carrier protein] reductase I: CTJ15_10110, CTJ15_17885.
Step 10: Pimeloyl-[acyl-carrier protein] methyl ester => Pimeloyl-[acyl-carrier protein]. Reaction R09725. No gene is listed for this step.

De novo pyrimidine biosynthesis, glutamine (+ PRPP) => UMP (module M00051, partly present):
Step 1: L-Glutamine => Carbamoyl phosphate. 2 ATP + L-Glutamine + HCO3- + H2O <=> 2 ADP + Orthophosphate + L-Glutamate + Carbamoyl phosphate (R00575, EC 6.3.5.5). Catalysed by carbamoyl-phosphate synthase large subunit: CTJ15_22760; carbamoyl-phosphate synthase small subunit: CTJ15_22775.
Step 2: Carbamoyl phosphate => N-Carbamoyl-L-aspartate. Carbamoyl phosphate + L-Aspartate <=> Orthophosphate + N-Carbamoyl-L-aspartate (R01397, EC 2.1.3.2). Catalysed by aspartate carbamoyltransferase catalytic subunit: pyrB (CTJ15_09505).
Step 3: N-Carbamoyl-L-aspartate => (S)-Dihydroorotate. (S)-Dihydroorotate + H2O <=> N-Carbamoyl-L-aspartate (R01993, EC 3.5.2.3). Catalysed by dihydroorotase: CTJ15_05625, CTJ15_09510, CTJ15_14745.
Step 4: (S)-Dihydroorotate => Orotate. (S)-Dihydroorotate + Quinone <=> Orotate + Hydroquinone (R01868, EC 1.3.5.2). Catalysed by dihydroorotate dehydrogenase: CTJ15_12445.
Step 5: Orotate + 5-Phospho-alpha-D-ribose 1-diphosphate => Orotidine 5'-phosphate. Orotidine 5'-phosphate + Diphosphate <=> Orotate + 5-Phospho-alpha-D-ribose 1-diphosphate (R01870, EC 2.4.2.10). Catalysed by orotate phosphoribosyltransferase: CTJ15_07235.
Step 6: Orotidine 5'-phosphate => UMP. Orotidine 5'-phosphate <=> UMP + CO2 (R00965, EC 4.1.1.23). Catalysed by orotidine-5'-phosphate decarboxylase: CTJ15_16975.

Thiamine biosynthesis, prokaryotes, AIR (+ DXP/tyrosine) => TMP/TPP (module M00127, partly present):
Step 1: Sulfur-carrier protein => Adenylyl-[sulfur-carrier protein]. Reaction R07459. No gene is listed for this step.
Step 2: Adenylyl-[sulfur-carrier protein] => Thiocarboxy-[sulfur-carrier protein]. Reaction R07461. No gene is listed for this step.
Step 3: New starting compound: L-Tyrosine => Iminoglycine. Reaction R10246. No gene is listed for this step.
Step 4: 1-Deoxy-D-xylulose 5-phosphate + Iminoglycine + Thiocarboxy-[sulfur-carrier protein] => 2-[(2R,5Z)-2-Carboxy-4-methylthiazol-5(2H)-ylidene]ethyl phosphate. 1-Deoxy-D-xylulose 5-phosphate + Iminoglycine + Thiocarboxy-[sulfur-carrier protein] <=> 2-[(2R,5Z)-2-Carboxy-4-methylthiazol-5(2H)-ylidene]ethyl phosphate + Sulfur-carrier protein + 2 H2O (R10247, EC 2.8.1.10). Catalysed by thiazole synthase: CTJ15_06205.
Step 5: 2-[(2R,5Z)-2-Carboxy-4-methylthiazol-5(2H)-ylidene]ethyl phosphate => 2-(2-Carboxy-4-methylthiazol-5-yl)ethyl phosphate. Reaction R09977. No gene is listed for this step.
Step 6: New starting compound: Aminoimidazole ribotide => 4-Amino-2-methyl-5-(phosphooxymethyl)pyrimidine. Aminoimidazole ribotide + S-Adenosyl-L-methionine <=> 4-Amino-2-methyl-5-(phosphooxymethyl)pyrimidine + 5'-Deoxyadenosine + L-Methionine + Formate + CO (R03472, EC 4.1.99.17). Catalysed by phosphomethylpyrimidine synthase: CTJ15_13365.
Step 7: 4-Amino-2-methyl-5-(phosphooxymethyl)pyrimidine => 4-Amino-5-hydroxymethyl-2-methylpyrimidine diphosphate. ATP + 4-Amino-2-methyl-5-(phosphooxymethyl)pyrimidine <=> ADP + 4-Amino-5-hydroxymethyl-2-methylpyrimidine diphosphate (R04509, EC 2.7.4.7). Catalysed by hydroxymethylpyrimidine/phosphomethylpyrimidine kinase: thiD (CTJ15_06630).
Step 8: 4-Amino-5-hydroxymethyl-2-methylpyrimidine diphosphate + 2-(2-Carboxy-4-methylthiazol-5-yl)ethyl phosphate => Thiamin monophosphate. 4-Amino-5-hydroxymethyl-2-methylpyrimidine diphosphate + 2-(2-Carboxy-4-methylthiazol-5-yl)ethyl phosphate <=> Thiamin monophosphate + Diphosphate + CO2 (R10712, EC 2.5.1.3). Catalysed by thiamine-phosphate pyrophosphorylase: thiE (CTJ15_06490).
Step 9: Thiamin monophosphate => Thiamin diphosphate. ATP + Thiamin monophosphate <=> ADP + Thiamin diphosphate (R00617, EC 2.7.4.16). Catalysed by thiamine-monophosphate kinase: thiL (CTJ15_08640).

NAD biosynthesis, aspartate => quinolinate => NAD (module M00115, partly present):
Step 1: L-Aspartate => Iminoaspartate. L-Aspartate + NAD+ <=> Iminoaspartate + NADH + H+ (R07410, EC 1.4.1.21). Catalysed by aspartate dehydrogenase: CTJ15_17700. Alternatively: L-Aspartate + NADP+ <=> Iminoaspartate + NADPH + H+ (R07407, EC 1.4.1.21). Catalysed by aspartate dehydrogenase: CTJ15_17700.
Step 2: Iminoaspartate => Quinolinate. Reaction R04292. No gene is listed for this step.
Step 3: Quinolinate => Nicotinate D-ribonucleotide. Reaction R03348. No gene is listed for this step.
Step 4: Nicotinate D-ribonucleotide => Deamino-NAD+. ATP + Nicotinate D-ribonucleotide <=> Diphosphate + Deamino-NAD+ (R03005, EC 2.7.7.18). Catalysed by nicotinate-nucleotide adenylyltransferase: CTJ15_06085.
Step 5: Deamino-NAD+ => NAD+. ATP + Deamino-NAD+ + Ammonia <=> AMP + Diphosphate + NAD+ (R00189, EC 6.3.1.5). Catalysed by NAD+ synthase: CTJ15_05325. Alternatively: ATP + Deamino-NAD+ + L-Glutamine + H2O <=> AMP + Diphosphate + NAD+ + L-Glutamate (R00257, EC 6.3.5.1). Catalysed by NAD+ synthase (glutamine-hydrolysing): CTJ15_02435, CTJ15_04780.

Ubiquinone biosynthesis, prokaryotes, chorismate (+ polyprenyl-PP) => ubiquinol (module M00117, partly present):
Step 1: Chorismate <=> 4-Hydroxybenzoate. Reaction R01302. No gene is listed for this step.
Step 2: 4-Hydroxybenzoate + all-trans-Polyprenyl diphosphate => 4-Hydroxy-3-polyprenylbenzoate. all-trans-Polyprenyl diphosphate + 4-Hydroxybenzoate <=> 4-Hydroxy-3-polyprenylbenzoate + Diphosphate (R05000, EC 2.5.1.39). Catalysed by 4-hydroxybenzoate polyprenyltransferase: CTJ15_19890.
Step 3: 4-Hydroxy-3-polyprenylbenzoate => 2-Polyprenylphenol. Reaction R04985. No gene is listed for this step.
Step 4: 2-Polyprenylphenol => 2-Polyprenyl-6-hydroxyphenol. Reaction R08768. No gene is listed for this step.
Step 5: 2-Polyprenyl-6-hydroxyphenol => 2-Polyprenyl-6-methoxyphenol. 2-Polyprenyl-6-hydroxyphenol + S-Adenosyl-L-methionine <=> 2-Polyprenyl-6-methoxyphenol + S-Adenosyl-L-homocysteine (R08769, EC 2.1.1.222). Catalysed by 2-polyprenyl-6-hydroxyphenyl methylase / 3-demethylubiquinone-9 3-methyltransferase: CTJ15_09940.
Step 6: 2-Polyprenyl-6-methoxyphenol => 2-Methoxy-6-all-trans-polyprenyl-1,4-benzoquinol. 2-Polyprenyl-6-methoxyphenol + Oxygen <=> 2-Methoxy-6-all-trans-polyprenyl-1,4-benzoquinol + H2O (R12658, EC 1.14.13.-). Catalysed by 2-octaprenyl-6-methoxyphenol hydroxylase: CTJ15_19505.
Step 7: 2-Methoxy-6-all-trans-polyprenyl-1,4-benzoquinol => 5-Methoxy-2-methyl-3-(all-trans-polyprenyl)benzene-1,4-diol. S-Adenosyl-L-methionine + 2-Methoxy-6-all-trans-polyprenyl-1,4-benzoquinol <=> S-Adenosyl-L-homocysteine + 5-Methoxy-2-methyl-3-(all-trans-polyprenyl)benzene-1,4-diol (R09737, EC 2.1.1.201). Catalysed by demethylmenaquinone methyltransferase / 2-methoxy-6-polyprenyl-1,4-benzoquinol methylase: ubiE (CTJ15_04850).
Step 8: 5-Methoxy-2-methyl-3-(all-trans-polyprenyl)benzene-1,4-diol => 3-Demethylubiquinol. Reaction R12067. No gene is listed for this step.
Step 9: 3-Demethylubiquinol => Ubiquinol. S-Adenosyl-L-methionine + 3-Demethylubiquinol <=> S-Adenosyl-L-homocysteine + Ubiquinol (R12657, EC 2.1.1.64). Catalysed by 2-polyprenyl-6-hydroxyphenyl methylase / 3-demethylubiquinone-9 3-methyltransferase: CTJ15_09940.

Pyridoxal phosphate biosynthesis, erythrose-4P => pyridoxal-P (module M00124, partly present):
Step 1: D-Erythrose 4-phosphate <=> 4-Phospho-D-erythronate. Reaction R01825. No gene is listed for this step.
Step 2: 4-Phospho-D-erythronate <=> 2-Oxo-3-hydroxy-4-phosphobutanoate. Reaction R04210. No gene is listed for this step.
Step 3: 2-Oxo-3-hydroxy-4-phosphobutanoate <=> O-Phospho-4-hydroxy-L-threonine. O-Phospho-4-hydroxy-L-threonine + 2-Oxoglutarate <=> 2-Oxo-3-hydroxy-4-phosphobutanoate + L-Glutamate (R05085, EC 2.6.1.52). Catalysed by phosphoserine aminotransferase: CTJ15_06645.
Step 4: O-Phospho-4-hydroxy-L-threonine => 2-Amino-3-oxo-4-phosphonooxybutyrate. O-Phospho-4-hydroxy-L-threonine + NAD+ <=> 2-Amino-3-oxo-4-phosphonooxybutyrate + NADH + H+ (R05681, EC 1.1.1.262). Catalysed by 4-hydroxythreonine-4-phosphate dehydrogenase: CTJ15_09115, CTJ15_19190.
Step 5: 2-Amino-3-oxo-4-phosphonooxybutyrate => 3-Amino-2-oxopropyl phosphate. 2-Amino-3-oxo-4-phosphonooxybutyrate <=> 3-Amino-2-oxopropyl phosphate + CO2 (R07406, EC 1.1.1.262). Catalysed by 4-hydroxythreonine-4-phosphate dehydrogenase: CTJ15_09115, CTJ15_19190.
Step 6: 3-Amino-2-oxopropyl phosphate => Pyridoxine phosphate. 3-Amino-2-oxopropyl phosphate + 1-Deoxy-D-xylulose 5-phosphate <=> Pyridoxine phosphate + Orthophosphate + 2 H2O (R05838, EC 2.6.99.2). Catalysed by pyridoxine 5-phosphate synthase: CTJ15_09110.
Step 7: Pyridoxine phosphate => Pyridoxal phosphate. Pyridoxine phosphate + Oxygen <=> Hydrogen peroxide + Pyridoxal phosphate (R00278, EC 1.4.3.5). Catalysed by pyridoxamine 5'-phosphate oxidase: CTJ15_09565, pdxH (CTJ15_10105).

NAD biosynthesis, tryptophan => quinolinate => NAD (module M00912, partly present):
Step 1: L-Tryptophan => L-Formylkynurenine. L-Tryptophan + Oxygen <=> L-Formylkynurenine (R00678, EC 1.13.11.11). Catalysed by tryptophan 2,3-dioxygenase: kynA (CTJ15_16595).
Step 2: L-Formylkynurenine => L-Kynurenine. L-Formylkynurenine + H2O <=> Formate + L-Kynurenine (R01959, EC 3.5.1.9). Catalysed by arylformamidase: CTJ15_16590.
Step 3: L-Kynurenine => 3-Hydroxy-L-kynurenine. Reaction R01960. No gene is listed for this step.
Step 4: 3-Hydroxy-L-kynurenine => 3-Hydroxyanthranilate. Reaction R02668. No gene is listed for this step.
Step 5: 3-Hydroxyanthranilate => 2-Amino-3-carboxymuconate semialdehyde. Reaction R02665. No gene is listed for this step.
Step 6: 2-Amino-3-carboxymuconate semialdehyde => Quinolinate. Quinolinate + H2O <=> 2-Amino-3-carboxymuconate semialdehyde (R04293). Non-enzymatic.
Step 7: Quinolinate => Nicotinate D-ribonucleotide. Reaction R03348. No gene is listed for this step.
Step 8: Nicotinate D-ribonucleotide => Deamino-NAD+. Reaction R03005 (CTJ15_06085), as in step 4 of module M00115.
Step 9: Deamino-NAD+ => NAD+. Reaction R00189 (CTJ15_05325), as in step 5 of module M00115. Alternatively: Reaction R00257 (CTJ15_02435, CTJ15_04780), as in step 5 of module M00115.

Further reactions:
* Demethylmenaquinol => Menaquinol. Demethylmenaquinol + S-Adenosyl-L-methionine <=> Menaquinol + S-Adenosyl-L-homocysteine (R09736, EC 2.1.1.163). Catalysed by demethylmenaquinone methyltransferase / 2-methoxy-6-polyprenyl-1,4-benzoquinol methylase: ubiE.
* Coproporphyrin III => Fe-coproporphyrin III. Fe-coproporphyrin III + 2 H+ <=> Coproporphyrin III + Fe2+ (R11329, EC 4.99.1.9). Catalysed by protoporphyrin/coproporphyrin ferrochelatase: CTJ15_16490, hemH.
* Glycine => 5-Aminolevulinate. Succinyl-CoA + Glycine <=> 5-Aminolevulinate + CoA + CO2 (R00830, EC 2.3.1.37). Catalysed by 5-aminolevulinate synthase: hemA (CTJ15_21835).
* Sirohydrochlorin => Siroheme. Siroheme + 2 H+ <=> Fe2+ + Sirohydrochlorin (R02864, EC 4.99.1.4). Catalysed by uroporphyrin-III C-methyltransferase / precorrin-2 dehydrogenase / sirohydrochlorin ferrochelatase: cobA.
* 7,8-Dihydroneopterin => 6-(Hydroxymethyl)-7,8-dihydropterin. 7,8-Dihydroneopterin <=> Glycolaldehyde + 6-(Hydroxymethyl)-7,8-dihydropterin (R03504, EC 4.1.2.25). Catalysed by 7,8-dihydroneopterin aldolase/epimerase/oxygenase: CTJ15_22285.
* 6-(Hydroxymethyl)-7,8-dihydropterin => Dihydropteroate. 6-(Hydroxymethyl)-7,8-dihydropterin + 4-Aminobenzoate <=> Dihydropteroate + H2O (R03066, EC 2.5.1.15). Catalysed by dihydropteroate synthase: folP (CTJ15_06605).
* 6-Hydroxymethyl-7,8-dihydropterin diphosphate => Dihydropteroate. 6-Hydroxymethyl-7,8-dihydropterin diphosphate + 4-Aminobenzoate <=> Diphosphate + Dihydropteroate (R03067, EC 2.5.1.15). Catalysed by dihydropteroate synthase: folP.
* Dihydropteroate => Dihydrofolate. ATP + Dihydropteroate + L-Glutamate <=> ADP + Orthophosphate + Dihydrofolate (R02237, EC 6.3.2.12, 6.3.2.17). Catalysed by dihydrofolate synthase / folylpolyglutamate synthase: CTJ15_15440.
* D-Glucose 1-phosphate => UDP-glucose. UTP + D-Glucose 1-phosphate <=> Diphosphate + UDP-glucose (R00289, EC 2.7.7.9). Catalysed by UTP--glucose-1-phosphate uridylyltransferase: galU (CTJ15_11855).
* UDP-glucose => UDP-glucuronate. UDP-glucose + H2O + 2 NAD+ <=> UDP-glucuronate + 2 NADH + 2 H+ (R00286, EC 1.1.1.22). Catalysed by UDPglucose 6-dehydrogenase: CTJ15_11860.
* L-Gulonate => L-Gulono-1,4-lactone. L-Gulono-1,4-lactone + H2O <=> L-Gulonate (R02933, EC 3.1.1.17). Catalysed by gluconolactonase: CTJ15_00710, CTJ15_11350, CTJ15_15625.
* 2-Dehydropantoate => (R)-Pantoate. (R)-Pantoate + NADP+ <=> 2-Dehydropantoate + NADPH + H+ (R02472, EC 1.1.1.169). Catalysed by 2-dehydropantoate 2-reductase: CTJ15_06415.
* Pimeloyl-[acyl-carrier protein] => 8-Amino-7-oxononanoate. Pimeloyl-[acyl-carrier protein] + L-Alanine <=> 8-Amino-7-oxononanoate + Acyl-carrier protein + CO2 (R10124, EC 2.3.1.47). Catalysed by 8-amino-7-oxononanoate synthase: CTJ15_01660, CTJ15_19985.
* Pimeloyl-CoA => 8-Amino-7-oxononanoate. Pimeloyl-CoA + L-Alanine <=> 8-Amino-7-oxononanoate + CoA + CO2 (R03210, EC 2.3.1.47). Catalysed by 8-amino-7-oxononanoate synthase: CTJ15_01660, CTJ15_19985.
* (2R)-O-Phospho-3-sulfolactate => (2R)-3-Sulfolactate. (2R)-O-Phospho-3-sulfolactate + H2O <=> (2R)-3-Sulfolactate + Orthophosphate (R05789, EC 3.1.3.71). Catalysed by 2-phosphosulfolactate phosphatase: CTJ15_09915.
* L-Valine <=> 3-Methyl-2-oxobutanoic acid. L-Valine + 2-Oxoglutarate <=> 3-Methyl-2-oxobutanoic acid + L-Glutamate (R01214, EC 2.6.1.42). Catalysed by branched-chain amino acid aminotransferase: CTJ15_21620, CTJ15_22060, CTJ15_22230.
* 3-Aminopropanal => beta-Alanine. 3-Aminopropanal + NAD+ + H2O <=> beta-Alanine + NADH + H+ (R00904, EC 1.2.1.3). Catalysed by aldehyde dehydrogenase (NAD+): CTJ15_14995.
* Phylloquinone => Phylloquinol. Phylloquinone + NADH + H+ <=> Phylloquinol + NAD+ (R03816, EC 1.6.5.2). Catalysed by NAD(P)H dehydrogenase (quinone): CTJ15_10440.
* Heme => Heme O. Heme + H2O + trans,trans-Farnesyl diphosphate <=> Heme O + Diphosphate (R07411, EC 2.5.1.141). Catalysed by heme o synthase: CTJ15_15415.
* Heme O => Heme A. Heme O + H2O + 2 Acceptor <=> Heme A + 2 Reduced acceptor (R07412, EC 1.17.99.9). Catalysed by heme a synthase: CTJ15_15480.
* GTP => 7,8-Dihydroneopterin 3'-triphosphate. GTP + H2O <=> 7,8-Dihydroneopterin 3'-triphosphate + Formate (R00424, EC 3.5.4.16). Catalysed by GTP cyclohydrolase IA: folE (CTJ15_12585).
* 7,8-Dihydroneopterin 3'-triphosphate => 6-Pyruvoyltetrahydropterin. 7,8-Dihydroneopterin 3'-triphosphate <=> 6-Pyruvoyltetrahydropterin + Triphosphate (R04286, EC 4.2.3.12). Catalysed by 6-pyruvoyltetrahydropterin/6-carboxytetrahydropterin synthase: CTJ15_13100, CTJ15_13115.
* 4-Methyl-5-(2-phosphooxyethyl)thiazole + 4-Amino-5-hydroxymethyl-2-methylpyrimidine diphosphate => Thiamin monophosphate. 4-Amino-5-hydroxymethyl-2-methylpyrimidine diphosphate + 4-Methyl-5-(2-phosphooxyethyl)thiazole <=> Diphosphate + Thiamin monophosphate (R03223, EC 2.5.1.3). Catalysed by thiamine-phosphate pyrophosphorylase: thiE.
* Menaquinone => Menaquinol. Menaquinone + H+ + NADH <=> Menaquinol + NAD+ (R02964, EC 1.6.5.2). Catalysed by NAD(P)H dehydrogenase (quinone): CTJ15_10440.
* NAD+ => NADP+. ATP + NAD+ <=> ADP + NADP+ (R00104, EC 2.7.1.23). Catalysed by NAD+ kinase: CTJ15_06165.
* Tetrahydrofolate <=> THF-L-glutamate. ATP + Tetrahydrofolate + L-Glutamate <=> ADP + Orthophosphate + THF-L-glutamate (R00942, EC 6.3.2.17). Catalysed by dihydrofolate synthase / folylpolyglutamate synthase: CTJ15_15440.
* UDP-glucuronate <=> UDP-D-galacturonate (R01385, EC 5.1.3.6). Catalysed by UDP-glucuronate 4-epimerase: CTJ15_17590.
* Thiamine => 5-(2-Hydroxyethyl)-4-methylthiazole + 4-Amino-5-hydroxymethyl-2-methylpyrimidine. Thiamine + H2O <=> 4-Amino-5-hydroxymethyl-2-methylpyrimidine + 5-(2-Hydroxyethyl)-4-methylthiazole + H+ (R02133, EC 3.5.99.2). Catalysed by thiaminase (transcriptional activator TenA): tenA (CTJ15_12210).
* 4-Amino-5-hydroxymethyl-2-methylpyrimidine => 4-Amino-2-methyl-5-(phosphooxymethyl)pyrimidine. ATP + 4-Amino-5-hydroxymethyl-2-methylpyrimidine <=> ADP + 4-Amino-2-methyl-5-(phosphooxymethyl)pyrimidine (R03471, EC 2.7.1.49). Catalysed by hydroxymethylpyrimidine/phosphomethylpyrimidine kinase: thiD.
* Enzyme N6-(dihydrolipoyl)lysine <=> Enzyme N6-(lipoyl)lysine. Enzyme N6-(dihydrolipoyl)lysine + NAD+ <=> Enzyme N6-(lipoyl)lysine + NADH + H+ (R07618, EC 1.8.1.4). Catalysed by dihydrolipoyl dehydrogenase: lpdA (CTJ15_08435), CTJ15_14665.
* Pyridoxal <=> Pyridoxal phosphate. ATP + Pyridoxal <=> ADP + Pyridoxal phosphate (R00174, EC 2.7.1.35). Catalysed by pyridoxine kinase: CTJ15_10880.
* L-Methionine => S-Adenosyl-L-methionine. Orthophosphate + Diphosphate + S-Adenosyl-L-methionine <=> ATP + L-Methionine + H2O (R00177, EC 2.5.1.6). Catalysed by S-adenosylmethionine synthetase: CTJ15_16865.
* Nicotinamide => Nicotinate. Nicotinamide + H2O <=> Nicotinate + Ammonia (R01268, EC 3.5.1.19). Catalysed by nicotinamidase/pyrazinamidase: CTJ15_15150.
* Nicotinate => Nicotinate D-ribonucleotide. Nicotinate D-ribonucleotide + Diphosphate + ADP + Orthophosphate <=> Nicotinate + 5-Phospho-alpha-D-ribose 1-diphosphate + ATP + H2O + H+ (R01724, EC 6.3.4.21). Catalysed by nicotinate phosphoribosyltransferase: CTJ15_05300.
* Cob(I)alamin => Cobamide coenzyme. ATP + Cob(I)alamin <=> Triphosphate + Cobamide coenzyme (R01492, EC 2.5.1.17). Catalysed by cob(I)alamin adenosyltransferase: CTJ15_13140; cob(I)alamin adenosyltransferase: cobO.
* Pyridoxine <=> Pyridoxine phosphate. ATP + Pyridoxine <=> ADP + Pyridoxine phosphate (R01909, EC 2.7.1.35). Catalysed by pyridoxine kinase: CTJ15_10880.
* 3-(4-Hydroxyphenyl)pyruvate => Homogentisate. 3-(4-Hydroxyphenyl)pyruvate + Oxygen <=> Homogentisate + CO2 (R02521, EC 1.13.11.27). Catalysed by 4-hydroxyphenylpyruvate dioxygenase: hppD (CTJ15_16875).
* L-Cysteine => [Enzyme]-S-sulfanylcysteine. [Enzyme]-cysteine + L-Cysteine <=> [Enzyme]-S-sulfanylcysteine + L-Alanine (R07460, EC 2.8.1.7). Catalysed by cysteine desulfurase: CTJ15_12220, CTJ15_12225.
* Reduced FMN => Dimethylbenzimidazole. Reduced FMN + Oxygen <=> Dimethylbenzimidazole + D-Erythrose 4-phosphate + H2O (R09083, EC 1.13.11.79). Catalysed by 5,6-dimethylbenzimidazole synthase: bluB (CTJ15_04825).
* Octanoic acid => [Lipoyl-carrier protein E2]-N6-octanoyl-L-lysine. ATP + Octanoic acid + Lipoyl-carrier protein E2 <=> [Lipoyl-carrier protein E2]-N6-octanoyl-L-lysine + AMP + Diphosphate (R12429, EC 6.3.1.20). Catalysed by lipoate---protein ligase: CTJ15_01590.
* THF-polyglutamate <=> THF-polyglutamate. ATP + THF-polyglutamate(n) + L-Glutamate <=> ADP + Orthophosphate + THF-polyglutamate(n+1) (R04241, EC 6.3.2.17). Catalysed by dihydrofolate synthase / folylpolyglutamate synthase: CTJ15_15440.

Other genes on the map:
* folK (CTJ15_08520): 2-amino-4-hydroxy-6-hydroxymethyldihydropteridine diphosphokinase [K00950; EC 2.7.6.3]

Modules complete in this genome:
* Adenine ribonucleotide biosynthesis, IMP => ADP,ATP (M00049)
* Pyrimidine ribonucleotide biosynthesis, UMP => UDP/UTP,CDP/CTP (M00052)
* C1-unit interconversion, prokaryotes (M00140)
* Glutathione biosynthesis, glutamate => glutathione (M00118)
* Coenzyme A biosynthesis, pantothenate => CoA (M00120)
* Cobalamin biosynthesis, cobyrinate a,c-diamide => cobalamin (M00122)
* Lipoic acid biosynthesis, plants and bacteria, octanoyl-ACP => dihydrolipoyl-E2/H (M00881)
* Molybdenum cofactor biosynthesis, GTP => molybdenum cofactor (M00880)
